Porphyrin metabolism - Yersinia enterocolitica 2516-87
KEGG pathway yet00860
Organism: Yersinia enterocolitica 2516-87 (Prokaryotes > Bacteria > Enterobacteria > Yersinia)
Derived from the reference map by orthology, which does not show that the pathway is active here.
Class: Metabolism > Metabolism of cofactors and vitamins

Porphyrins are a group of chemical compounds with the backbone ring structure consisting of four linked pyrrole units. Metal complexes of porphyrins, as well as those of corrinoids with the one-carbon shorter ring structure, play important biological roles. They include iron-containing heme, magnesium-containing chlorophyll, nickel-containing coenzyme F430 and cobalt-containing cobamide (such as vitamin B12 coenzyme) as shown in this map.

Heme biosynthesis, plants and bacteria, glutamate => heme (module M00121, complete in this genome):
Step 1: L-Glutamate => L-Glutamyl-tRNA(Glu). tRNA(Glu) + L-Glutamate + ATP <=> L-Glutamyl-tRNA(Glu) + Diphosphate + AMP (R05578, EC 6.1.1.17). Catalysed by glutamyl-tRNA synthetase: gltX (CH48_406).
Step 2: L-Glutamyl-tRNA(Glu) => (S)-4-Amino-5-oxopentanoate. L-Glutamyl-tRNA(Glu) + NADPH + H+ <=> (S)-4-Amino-5-oxopentanoate + tRNA(Glu) + NADP+ (R04109, EC 1.2.1.70). Catalysed by glutamyl-tRNA reductase: hemA (CH48_3450).
Step 3: (S)-4-Amino-5-oxopentanoate => 5-Aminolevulinate. 5-Aminolevulinate <=> (S)-4-Amino-5-oxopentanoate (R02272, EC 5.4.3.8). Catalysed by glutamate-1-semialdehyde 2,1-aminomutase: hemL (CH48_872).
Step 4: 5-Aminolevulinate => Porphobilinogen. 2 5-Aminolevulinate <=> Porphobilinogen + 2 H2O (R00036, EC 4.2.1.24). Catalysed by porphobilinogen synthase: CH48_1961.
Step 5: Porphobilinogen => Hydroxymethylbilane. 4 Porphobilinogen + H2O <=> Hydroxymethylbilane + 4 Ammonia (R00084, EC 2.5.1.61). Catalysed by hydroxymethylbilane synthase: hemC (CH48_1884).
Step 6: Hydroxymethylbilane => Uroporphyrinogen III. Hydroxymethylbilane <=> Uroporphyrinogen III + H2O (R03165, EC 4.2.1.75). Catalysed by uroporphyrinogen-III synthase: CH48_1883.
Step 7: Uroporphyrinogen III => Coproporphyrinogen III. Uroporphyrinogen III <=> Coproporphyrinogen III + 4 CO2 (R03197, EC 4.1.1.37). Catalysed by uroporphyrinogen decarboxylase: hemE (CH48_2005).
Step 8: Coproporphyrinogen III => Protoporphyrinogen IX. Coproporphyrinogen III + Oxygen <=> Protoporphyrinogen IX + 2 CO2 + 2 H2O (R03220, EC 1.3.3.3). Catalysed by coproporphyrinogen III oxidase: CH48_439. Alternatively: Coproporphyrinogen III + 2 S-Adenosyl-L-methionine <=> Protoporphyrinogen IX + 2 CO2 + 2 L-Methionine + 2 5'-Deoxyadenosine (R06895, EC 1.3.98.3). Catalysed by oxygen-independent coproporphyrinogen III oxidase: hemN (CH48_1706).
Step 9: Protoporphyrinogen IX => Protoporphyrin. Protoporphyrinogen IX + 3 Quinone <=> Protoporphyrin + 3 Hydroquinone (R09489, EC 1.3.5.3). Catalysed by menaquinone-dependent protoporphyrinogen oxidase: CH48_1971.
Step 10: Protoporphyrin => Heme. Protoporphyrin + Fe2+ <=> Heme + 2 H+ (R00310, EC 4.98.1.1). Catalysed by protoporphyrin/coproporphyrin ferrochelatase: hemH (CH48_2749).

Cobalamin biosynthesis, cobyrinate a,c-diamide => cobalamin (module M00122, complete in this genome):
Step 1: Cob(II)yrinate a,c diamide => Adenosyl cobyrinate a,c diamide. 2 ATP + 2 Cob(II)yrinate a,c diamide + [Reduced NADPH---hemoprotein reductase] <=> 2 Triphosphate + 2 Adenosyl cobyrinate a,c diamide + [Oxidized NADPH---hemoprotein reductase] (R12184, EC 2.5.1.17). Catalysed by cob(I)alamin adenosyltransferase: cobO (CH48_1487), cobO (CH48_3899).
Step 2: Adenosyl cobyrinate a,c diamide => Adenosyl cobyrinate hexaamide. Adenosyl cobyrinate a,c diamide + 4 L-Glutamine + 4 ATP + 4 H2O <=> Adenosyl cobyrinate hexaamide + 4 L-Glutamate + 4 Orthophosphate + 4 ADP (R05225, EC 6.3.5.10). Catalysed by adenosylcobyric acid synthase: cobQ (CH48_3173).
Step 3: Adenosyl cobyrinate hexaamide => Adenosyl cobinamide. ATP + Adenosyl cobyrinate hexaamide + (R)-1-Aminopropan-2-ol <=> ADP + Orthophosphate + Adenosyl cobinamide (R07302, EC 6.3.1.10). Catalysed by adenosylcobinamide-phosphate synthase: cobD (CH48_3158).
Step 4: Adenosyl cobinamide => Adenosyl cobinamide phosphate. Adenosyl cobinamide + ATP <=> Adenosyl cobinamide phosphate + ADP (R05221, EC 2.7.1.156). Catalysed by adenosylcobinamide kinase / adenosylcobinamide-phosphate guanylyltransferase: cobU (CH48_3174). Alternatively: Adenosyl cobinamide + GTP <=> Adenosyl cobinamide phosphate + GDP (R06558, EC 2.7.1.156). Catalysed by adenosylcobinamide kinase / adenosylcobinamide-phosphate guanylyltransferase: cobU.
  Alternative to steps 3-4: Adenosyl cobyrinate hexaamide => Adenosyl cobinamide phosphate. Adenosyl cobyrinate hexaamide + D-1-Aminopropan-2-ol O-phosphate + ATP <=> Adenosyl cobinamide phosphate + ADP + Orthophosphate (R06529, EC 6.3.1.10). Catalysed by adenosylcobinamide-phosphate synthase: cobD.
Step 5: Adenosyl cobinamide phosphate => Adenosine-GDP-cobinamide. Adenosyl cobinamide phosphate + GTP <=> Adenosine-GDP-cobinamide + Diphosphate (R05222, EC 2.7.7.62). Catalysed by adenosylcobinamide kinase / adenosylcobinamide-phosphate guanylyltransferase: cobU.
Step 6: New starting compound: Dimethylbenzimidazole => N1-(5-Phospho-alpha-D-ribosyl)-5,6-dimethylbenzimidazole. Nicotinate D-ribonucleotide + Dimethylbenzimidazole <=> Nicotinate + N1-(5-Phospho-alpha-D-ribosyl)-5,6-dimethylbenzimidazole + H+ (R04148, EC 2.4.2.21). Catalysed by nicotinate-nucleotide--dimethylbenzimidazole phosphoribosyltransferase: cobT (CH48_3177).
Step 7: N1-(5-Phospho-alpha-D-ribosyl)-5,6-dimethylbenzimidazole => alpha-Ribazole. N1-(5-Phospho-alpha-D-ribosyl)-5,6-dimethylbenzimidazole + H2O <=> alpha-Ribazole + Orthophosphate (R04594, EC 3.1.3.73). Catalysed by alpha-ribazole phosphatase: cobC (CH48_3176).
Step 8: Adenosine-GDP-cobinamide + alpha-Ribazole => Cobamide coenzyme. Cobamide coenzyme + GMP <=> Adenosine-GDP-cobinamide + alpha-Ribazole (R05223, EC 2.7.8.26). Catalysed by adenosylcobinamide-GDP ribazoletransferase: cobS (CH48_3175).

Siroheme biosynthesis, glutamyl-tRNA => siroheme (module M00846, complete in this genome):
Step 1: L-Glutamyl-tRNA(Glu) => (S)-4-Amino-5-oxopentanoate. Reaction R04109 (hemA), as in step 2 of module M00121.
Step 2: (S)-4-Amino-5-oxopentanoate => 5-Aminolevulinate. Reaction R02272 (hemL), as in step 3 of module M00121.
Step 3: 5-Aminolevulinate => Porphobilinogen. Reaction R00036 (CH48_1961), as in step 4 of module M00121.
Step 4: Porphobilinogen => Hydroxymethylbilane. Reaction R00084 (hemC), as in step 5 of module M00121.
Step 5: Hydroxymethylbilane => Uroporphyrinogen III. Reaction R03165 (CH48_1883), as in step 6 of module M00121.
Step 6: Uroporphyrinogen III => Precorrin 2. 2 S-Adenosyl-L-methionine + Uroporphyrinogen III <=> 2 S-Adenosyl-L-homocysteine + Precorrin 2 (R03194, EC 2.1.1.107). Catalysed by uroporphyrin-III C-methyltransferase / precorrin-2 dehydrogenase / sirohydrochlorin ferrochelatase: cysG (CH48_1411), cobA (CH48_2470); uroporphyrin-III C-methyltransferase: cobA (CH48_1490), cobA (CH48_3133); uroporphyrin-III C-methyltransferase: CH48_1882.
Step 7: Precorrin 2 => Sirohydrochlorin. Precorrin 2 + NAD+ <=> Sirohydrochlorin + NADH + H+ (R03947, EC 1.3.1.76). Catalysed by uroporphyrin-III C-methyltransferase / precorrin-2 dehydrogenase / sirohydrochlorin ferrochelatase: cysG, cobA.
Step 8: Sirohydrochlorin => Siroheme. Siroheme + 2 H+ <=> Fe2+ + Sirohydrochlorin (R02864, EC 4.99.1.4). Catalysed by uroporphyrin-III C-methyltransferase / precorrin-2 dehydrogenase / sirohydrochlorin ferrochelatase: cysG, cobA.

Cobalamin biosynthesis, anaerobic, uroporphyrinogen III => sirohydrochlorin => cobyrinate a,c-diamide (module M00924, partly present):
Step 1: Uroporphyrinogen III => Precorrin 2. Reaction R03194 (cysG, cobA, CH48_1882), as in step 6 of module M00846.
Step 2: Precorrin 2 => Sirohydrochlorin. Reaction R03947 (cysG, cobA), as in step 7 of module M00846.
Step 3: Sirohydrochlorin => Cobalt-sirohydrochlorin. Sirohydrochlorin + Cobalt ion <=> Cobalt-sirohydrochlorin + 2 H+ (R05807, EC 4.99.1.3). Catalysed by sirohydrochlorin cobaltochelatase: cbiK (CH48_3167).
Step 4: Cobalt-sirohydrochlorin => Cobalt-factor III. Cobalt-sirohydrochlorin + S-Adenosyl-L-methionine <=> Cobalt-factor III + S-Adenosyl-L-homocysteine (R05808, EC 2.1.1.151). Catalysed by precorrin-2/cobalt-factor-2 C20-methyltransferase: cobI (CH48_3168).
Step 5: Cobalt-factor III => Cobalt-precorrin 4. S-Adenosyl-L-methionine + Cobalt-factor III + Reduced acceptor <=> S-Adenosyl-L-homocysteine + Cobalt-precorrin 4 + Acceptor (R11580, EC 2.1.1.272). Catalysed by precorrin-3B C17-methyltransferase / cobalt-factor III methyltransferase: cbiH (CH48_3165).
Step 6: Cobalt-precorrin 4 => Cobalt-precorrin 5A. Cobalt-precorrin 4 + S-Adenosyl-L-methionine <=> Cobalt-precorrin 5A + S-Adenosyl-L-homocysteine (R05810, EC 2.1.1.271). Catalysed by precorrin-4/cobalt-precorrin-4 C11-methyltransferase: cobM (CH48_3163).
Step 7: Cobalt-precorrin 5A => Cobalt-precorrin 5B. Cobalt-precorrin 5A + H2O <=> Cobalt-precorrin 5B + Acetaldehyde (R07772, EC 3.7.1.12). Catalysed by cobalt-precorrin 5A hydrolase: CH48_3164.
Step 8: Cobalt-precorrin 5B => Cobalt-precorrin 6. Cobalt-precorrin 5B + S-Adenosyl-L-methionine <=> Cobalt-precorrin 6 + S-Adenosyl-L-homocysteine (R07773, EC 2.1.1.195). Catalysed by cobalt-precorrin-5B (C1)-methyltransferase: cbiD (CH48_3160).
Step 9: Cobalt-precorrin 6 => Cobalt-dihydro-precorrin 6. Cobalt-precorrin 6 + NADH + H+ <=> Cobalt-dihydro-precorrin 6 + NAD+ (R05812, EC 1.3.1.106). Catalysed by precorrin-6A/cobalt-precorrin-6A reductase: cobK (CH48_3166).
Step 10: Cobalt-dihydro-precorrin 6 => Cobalt-precorrin 7. Cobalt-dihydro-precorrin 6 + S-Adenosyl-L-methionine <=> Cobalt-precorrin 7 + S-Adenosyl-L-homocysteine + CO2 (R07774, EC 2.1.1.196). Catalysed by cobalt-precorrin-6B (C15)-methyltransferase: cbiT (CH48_3162).
Step 11: Cobalt-precorrin 7 => Cobalt-precorrin 8. Cobalt-precorrin 7 + S-Adenosyl-L-methionine <=> Cobalt-precorrin 8 + S-Adenosyl-L-homocysteine (R07775, EC 2.1.1.289). Catalysed by cobalt-precorrin-7 (C5)-methyltransferase: cbiE (CH48_3161).
Step 12: Cobalt-precorrin 8 <=> Cobyrinate (R05814, EC 5.4.99.60). Catalysed by precorrin-8X/cobalt-precorrin-8 methylmutase: cbiC (CH48_3159).
Step 13: Cobyrinate => Cob(II)yrinate a,c diamide. Cobyrinate + 2 L-Glutamine + 2 ATP + 2 H2O <=> Cob(II)yrinate a,c diamide + 2 L-Glutamate + 2 ADP + 2 Orthophosphate (R05815, EC 6.3.5.11). Catalysed by cobyrinic acid a,c-diamide synthase: cobB (CH48_3157).

Cobalamin biosynthesis, aerobic, uroporphyrinogen III => precorrin 2 => cobyrinate a,c-diamide (module M00925, partly present):
Step 1: Uroporphyrinogen III => Precorrin 2. Reaction R03194 (cysG, cobA, CH48_1882), as in step 6 of module M00846.
Step 2: Precorrin 2 => Precorrin 3A. S-Adenosyl-L-methionine + Precorrin 2 <=> S-Adenosyl-L-homocysteine + Precorrin 3A + H+ (R03948, EC 2.1.1.130). Catalysed by precorrin-2/cobalt-factor-2 C20-methyltransferase: cobI.
Step 3: Precorrin 3A => Precorrin 3B. Reaction R05217. No gene is listed for this step.
Step 4: Precorrin 3B => Precorrin 4. S-Adenosyl-L-methionine + Precorrin 3B <=> S-Adenosyl-L-homocysteine + Precorrin 4 (R05180, EC 2.1.1.131). Catalysed by precorrin-3B C17-methyltransferase / cobalt-factor III methyltransferase: cbiH.
Step 5: Precorrin 4 => Precorrin 5. S-Adenosyl-L-methionine + Precorrin 4 <=> S-Adenosyl-L-homocysteine + Precorrin 5 (R05181, EC 2.1.1.133). Catalysed by precorrin-4/cobalt-precorrin-4 C11-methyltransferase: cobM.
Step 6: Precorrin 5 => Precorrin 6X. Reaction R05219. No gene is listed for this step.
Step 7: Precorrin 6X => Precorrin 6Y. Precorrin 6Y + NADP+ <=> Precorrin 6X + NADPH + H+ (R05150, EC 1.3.1.54). Catalysed by precorrin-6A/cobalt-precorrin-6A reductase: cobK.
Step 8: Precorrin 6Y => Precorrin 8X. Reaction R05149. No gene is listed for this step.
Step 9: Precorrin 8X <=> Hydrogenobyrinate (R05177, EC 5.4.99.61). Catalysed by precorrin-8X/cobalt-precorrin-8 methylmutase: cbiC.
Step 10: Hydrogenobyrinate => Hydrogenobyrinate a,c diamide. Hydrogenobyrinate + 2 L-Glutamine + 2 ATP + 2 H2O <=> Hydrogenobyrinate a,c diamide + 2 Orthophosphate + 2 L-Glutamate + 2 ADP (R05224, EC 6.3.5.9). Catalysed by cobyrinic acid a,c-diamide synthase: cobB.
Step 11: Hydrogenobyrinate a,c diamide => Cob(II)yrinate a,c diamide. Reaction R05227. No gene is listed for this step.

Further reactions:
  Coproporphyrin III => Fe-coproporphyrin III. Fe-coproporphyrin III + 2 H+ <=> Coproporphyrin III + Fe2+ (R11329, EC 4.99.1.9). Catalysed by protoporphyrin/coproporphyrin ferrochelatase: hemH.
  Cob(I)yrinate a,c diamide => Adenosyl cobyrinate a,c diamide. Cob(I)yrinate a,c diamide + ATP <=> Adenosyl cobyrinate a,c diamide + Triphosphate (R05220, EC 2.5.1.17). Catalysed by cob(I)alamin adenosyltransferase: cobO.
  Uroporphyrinogen I => Coproporphyrinogen I. Uroporphyrinogen I <=> Coproporphyrinogen I + 4 CO2 (R04972, EC 4.1.1.37). Catalysed by uroporphyrinogen decarboxylase: hemE.
  Fe2+ => Fe3+. Oxygen + 4 Fe2+ + 4 H+ <=> 4 Fe3+ + 2 H2O (R00078, EC 1.16.3.1). Catalysed by bacterioferritin: bfr (CH48_1367).
  Heme => Heme O. Heme + H2O + trans,trans-Farnesyl diphosphate <=> Heme O + Diphosphate (R07411, EC 2.5.1.141). Catalysed by heme o synthase: cyoE (CH48_2691).
  Cob(I)alamin => Cobamide coenzyme. ATP + Cob(I)alamin <=> Triphosphate + Cobamide coenzyme (R01492, EC 2.5.1.17). Catalysed by cob(I)alamin adenosyltransferase: cobO.
  L-Threonine => L-Threonine O-3-phosphate. L-Threonine + ATP <=> L-Threonine O-3-phosphate + ADP (R06531, EC 2.7.1.177). Catalysed by L-threonine kinase: CH48_1491, CH48_3131.
  L-Threonine O-3-phosphate => D-1-Aminopropan-2-ol O-phosphate. L-Threonine O-3-phosphate <=> D-1-Aminopropan-2-ol O-phosphate + CO2 (R06530, EC 4.1.1.81). Catalysed by threonine-phosphate decarboxylase: CH48_3132.
  Cobinamide => Adenosyl cobinamide. ATP + Cobinamide <=> Triphosphate + Adenosyl cobinamide (R07268, EC 2.5.1.17). Catalysed by cob(I)alamin adenosyltransferase: cobO.

Modules complete in this genome:
  Heme biosynthesis, plants and bacteria, glutamate => heme (M00121)
  Cobalamin biosynthesis, cobyrinate a,c-diamide => cobalamin (M00122)
  Siroheme biosynthesis, glutamyl-tRNA => siroheme (M00846)
